Fatty acid biosynthesis - Streptomyces sp. CCM_MD2014
KEGG pathway strd00061
Organism: Streptomyces sp. CCM_MD2014 (Prokaryotes > Bacteria > Actinomycetota > Streptomyces)
Derived from the reference map by orthology, which does not show that the pathway is active here.
Class: Metabolism > Lipid metabolism

Fatty acid biosynthesis, initiation (module M00082, partly present):
1) Acetyl-CoA <=> Malonyl-CoA. ATP + Acetyl-CoA + HCO3- <=> ADP + Orthophosphate + Malonyl-CoA (R00742, EC 6.4.1.2). Catalysed by acetyl-CoA/propionyl-CoA/long-chain acyl-CoA carboxylase, biotin carboxylase, biotin carboxyl carrier protein: NI25_14300, NI25_18935.
2) Malonyl-CoA => Malonyl-[acyl-carrier protein]. Malonyl-CoA + Acyl-carrier protein <=> CoA + Malonyl-[acyl-carrier protein] (R01626, EC 2.3.1.39). Catalysed by [acyl-carrier-protein] S-malonyltransferase: NI25_27155.
3) From the substrate of step 1: Acetyl-CoA => Acetyl-[acyl-carrier protein]. Reaction R01624. No gene is listed for this step.
4) Acetyl-[acyl-carrier protein] + Malonyl-[acyl-carrier protein] => Acetoacetyl-[acp]. Acetyl-[acyl-carrier protein] + Malonyl-[acyl-carrier protein] <=> Acetoacetyl-[acp] + CO2 + Acyl-carrier protein (R04355, EC 2.3.1.179). Catalysed by 3-oxoacyl-[acyl-carrier-protein] synthase II: NI25_27140, NI25_01295.
* Alternative to steps 3-4: Acetyl-CoA + Malonyl-[acyl-carrier protein] => Acetoacetyl-[acp]. Acetyl-CoA + Malonyl-[acyl-carrier protein] <=> Acetoacetyl-[acp] + CoA + CO2 (R10707, EC 2.3.1.180). Catalysed by 3-oxoacyl-[acyl-carrier-protein] synthase III: NI25_27150, NI25_05580.

Further reactions:
* Acetoacetyl-[acp] <=> (3R)-3-Hydroxybutanoyl-[acyl-carrier protein]. (3R)-3-Hydroxybutanoyl-[acyl-carrier protein] + NADP+ <=> Acetoacetyl-[acp] + NADPH + H+ (R04533, EC 1.1.1.100). Catalysed by 3-oxoacyl-[acyl-carrier protein] reductase: NI25_15500, NI25_32465, NI25_30050, fabG (NI25_16375), NI25_30135, NI25_08145, NI25_12985.
* Butyryl-[acp] + Malonyl-[acyl-carrier protein] => 3-Oxohexanoyl-[acp]. Butyryl-[acp] + Malonyl-[acyl-carrier protein] <=> 3-Oxohexanoyl-[acp] + CO2 + Acyl-carrier protein (R04952, EC 2.3.1.179). Catalysed by 3-oxoacyl-[acyl-carrier-protein] synthase II: NI25_27140, NI25_01295.
* 3-Oxohexanoyl-[acp] <=> (3R)-3-Hydroxyhexanoyl-[acyl-carrier protein]. (3R)-3-Hydroxyhexanoyl-[acyl-carrier protein] + NADP+ <=> 3-Oxohexanoyl-[acp] + NADPH + H+ (R04953, EC 1.1.1.100). Catalysed by 3-oxoacyl-[acyl-carrier protein] reductase: NI25_15500, NI25_32465, NI25_30050, fabG, NI25_30135, NI25_08145, NI25_12985.
* Hexanoyl-[acp] + Malonyl-[acyl-carrier protein] => 3-Oxooctanoyl-[acp]. Hexanoyl-[acp] + Malonyl-[acyl-carrier protein] <=> 3-Oxooctanoyl-[acp] + CO2 + Acyl-carrier protein (R04957, EC 2.3.1.179). Catalysed by 3-oxoacyl-[acyl-carrier-protein] synthase II: NI25_27140, NI25_01295.
* 3-Oxooctanoyl-[acp] <=> (3R)-3-Hydroxyoctanoyl-[acyl-carrier protein]. (3R)-3-Hydroxyoctanoyl-[acyl-carrier protein] + NADP+ <=> 3-Oxooctanoyl-[acp] + NADPH + H+ (R04536, EC 1.1.1.100). Catalysed by 3-oxoacyl-[acyl-carrier protein] reductase: NI25_15500, NI25_32465, NI25_30050, fabG, NI25_30135, NI25_08145, NI25_12985.
* Octanoyl-[acp] + Malonyl-[acyl-carrier protein] => 3-Oxodecanoyl-[acp]. Octanoyl-[acp] + Malonyl-[acyl-carrier protein] <=> 3-Oxodecanoyl-[acp] + CO2 + Acyl-carrier protein (R04960, EC 2.3.1.179). Catalysed by 3-oxoacyl-[acyl-carrier-protein] synthase II: NI25_27140, NI25_01295.
* 3-Oxodecanoyl-[acp] <=> (3R)-3-Hydroxydecanoyl-[acyl-carrier protein]. (3R)-3-Hydroxydecanoyl-[acyl-carrier protein] + NADP+ <=> 3-Oxodecanoyl-[acp] + NADPH (R04534, EC 1.1.1.100). Catalysed by 3-oxoacyl-[acyl-carrier protein] reductase: NI25_15500, NI25_32465, NI25_30050, fabG, NI25_30135, NI25_08145, NI25_12985.
* Decanoyl-[acp] + Malonyl-[acyl-carrier protein] => 3-Oxododecanoyl-[acp]. Decanoyl-[acp] + Malonyl-[acyl-carrier protein] <=> 3-Oxododecanoyl-[acp] + CO2 + Acyl-carrier protein (R04963, EC 2.3.1.179). Catalysed by 3-oxoacyl-[acyl-carrier-protein] synthase II: NI25_27140, NI25_01295.
* 3-Oxododecanoyl-[acp] <=> (3R)-3-Hydroxydodecanoyl-[acyl-carrier protein]. (3R)-3-Hydroxydodecanoyl-[acyl-carrier protein] + NADP+ <=> 3-Oxododecanoyl-[acp] + NADPH + H+ (R04964, EC 1.1.1.100). Catalysed by 3-oxoacyl-[acyl-carrier protein] reductase: NI25_15500, NI25_32465, NI25_30050, fabG, NI25_30135, NI25_08145, NI25_12985.
* Dodecanoyl-[acyl-carrier protein] + Malonyl-[acyl-carrier protein] => 3-Oxotetradecanoyl-[acp]. Dodecanoyl-[acyl-carrier protein] + Malonyl-[acyl-carrier protein] <=> 3-Oxotetradecanoyl-[acp] + CO2 + Acyl-carrier protein (R04726, EC 2.3.1.179). Catalysed by 3-oxoacyl-[acyl-carrier-protein] synthase II: NI25_27140, NI25_01295.
* 3-Oxotetradecanoyl-[acp] <=> (3R)-3-Hydroxytetradecanoyl-[acyl-carrier protein]. (3R)-3-Hydroxytetradecanoyl-[acyl-carrier protein] + NADP+ <=> 3-Oxotetradecanoyl-[acp] + NADPH + H+ (R04566, EC 1.1.1.100). Catalysed by 3-oxoacyl-[acyl-carrier protein] reductase: NI25_15500, NI25_32465, NI25_30050, fabG, NI25_30135, NI25_08145, NI25_12985.
* Tetradecanoyl-[acp] + Malonyl-[acyl-carrier protein] => 3-Oxohexadecanoyl-[acp]. Tetradecanoyl-[acp] + Malonyl-[acyl-carrier protein] <=> 3-Oxohexadecanoyl-[acp] + CO2 + Acyl-carrier protein (R04968, EC 2.3.1.179). Catalysed by 3-oxoacyl-[acyl-carrier-protein] synthase II: NI25_27140, NI25_01295.
* 3-Oxohexadecanoyl-[acp] <=> (3R)-3-Hydroxypalmitoyl-[acyl-carrier protein]. (3R)-3-Hydroxypalmitoyl-[acyl-carrier protein] + NADP+ <=> 3-Oxohexadecanoyl-[acp] + NADPH + H+ (R04543, EC 1.1.1.100). Catalysed by 3-oxoacyl-[acyl-carrier protein] reductase: NI25_15500, NI25_32465, NI25_30050, fabG, NI25_30135, NI25_08145, NI25_12985.
* Hexadecanoic acid => Palmitoyl-CoA. ATP + Hexadecanoic acid + CoA <=> AMP + Palmitoyl-CoA + Diphosphate (R01280, EC 6.2.1.3). Catalysed by long-chain-fatty-acid---CoA ligase: NI25_28520, NI25_26255, NI25_04365, NI25_05645, NI25_25325, NI25_16365, NI25_34980.
* Acyl-[acyl-carrier protein] + Malonyl-[acyl-carrier protein] => 3-Oxoacyl-[acyl-carrier protein]. Acyl-[acyl-carrier protein] + Malonyl-[acyl-carrier protein] <=> 3-Oxoacyl-[acyl-carrier protein] + CO2 + Acyl-carrier protein (R02768, EC 2.3.1.179). Catalysed by 3-oxoacyl-[acyl-carrier-protein] synthase II: NI25_27140, NI25_01295.
* 3-Oxoacyl-[acyl-carrier protein] <=> (3R)-3-Hydroxyacyl-[acyl-carrier protein]. (3R)-3-Hydroxyacyl-[acyl-carrier protein] + NADP+ <=> 3-Oxoacyl-[acyl-carrier protein] + NADPH + H+ (R02767, EC 1.1.1.100). Catalysed by 3-oxoacyl-[acyl-carrier protein] reductase: NI25_15500, NI25_32465, NI25_30050, fabG, NI25_30135, NI25_08145, NI25_12985.
* Hexadecanoyl-[acp] + Malonyl-[acyl-carrier protein] => 3-Oxostearoyl-[acp]. Hexadecanoyl-[acp] + Malonyl-[acyl-carrier protein] <=> 3-Oxostearoyl-[acp] + Acyl-carrier protein + CO2 (R07762, EC 2.3.1.179). Catalysed by 3-oxoacyl-[acyl-carrier-protein] synthase II: NI25_27140, NI25_01295.
* 3-Oxostearoyl-[acp] <=> (3R)-3-Hydroxyoctadecanoyl-[acyl-carrier protein]. 3-Oxostearoyl-[acp] + NADPH + H+ <=> (3R)-3-Hydroxyoctadecanoyl-[acyl-carrier protein] + NADP+ (R07763, EC 1.1.1.100). Catalysed by 3-oxoacyl-[acyl-carrier protein] reductase: NI25_15500, NI25_32465, NI25_30050, fabG, NI25_30135, NI25_08145, NI25_12985.
* Octadecanoyl-[acyl-carrier protein] => Oleoyl-[acyl-carrier protein]. Octadecanoyl-[acyl-carrier protein] + 2 Reduced ferredoxin + Oxygen + 2 H+ <=> Oleoyl-[acyl-carrier protein] + 2 Oxidized ferredoxin + 2 H2O (R03370, EC 1.14.19.2). Catalysed by acyl-[acyl-carrier protein] desaturase: NI25_11230, NI25_04825.
* Hexadecanoyl-[acp] => Hexadecenoyl-[acyl-carrier protein]. Hexadecanoyl-[acp] + 2 Reduced ferredoxin + Oxygen + 2 H+ <=> Hexadecenoyl-[acyl-carrier protein] + 2 Oxidized ferredoxin + 2 H2O (R08161, EC 1.14.19.2). Catalysed by acyl-[acyl-carrier protein] desaturase: NI25_11230, NI25_04825.
* Long-chain fatty acid => Long-chain acyl-CoA. ATP + Long-chain fatty acid + CoA <=> AMP + Diphosphate + Long-chain acyl-CoA (R00390, EC 6.2.1.3). Catalysed by long-chain-fatty-acid---CoA ligase: NI25_28520, NI25_26255, NI25_04365, NI25_05645, NI25_25325, NI25_16365, NI25_34980.

Other genes on the map:
* NI25_27145: acyl carrier protein [K02078]
* NI25_01300: acyl carrier protein [K02078]
* NI25_11210: acyl carrier protein [K02078]

Modules complete in this genome:
* beta-Oxidation, acyl-CoA synthesis (M00086)
